Nitrogen cycle - Acinetobacter baumannii AB307-0294
KEGG pathway abb01310
Organism: Acinetobacter baumannii AB307-0294 (Prokaryotes > Bacteria > other Gammaproteobacteria > Acinetobacter)
The steps and any description are KEGG's general ones. This genome's genes are matched to them by orthology.
Class: Pathway map

This map is essentially the same as map00910 Nitrogen metabolism, but an emphasis here is how chemical compounds are transformed as a biogeochemical cycle and how different microorganisms are involved in specific transformation processes represented by KEGG module M numbers. They include: nitrogen fixation of converting atmospheric nitrogen to ammonia by diazotrophs, such as Rhizobium and Klebsiella, nitrification or oxidation of ammonia to nitrite and nitrate by denitrifying bacteria, such as Nitrosospira, denitrification or reduction of nitrate ultimately to molecular nitrogen by denitrifying bacteria, such as Pseudomonas, dissimilatory nitrate reduction from nitrate to ammonia by many bacteria including Enterobacteria, and annamox or anaerobic ammonium oxidation for conversion of nitrite and ammonium ion directly to molecular nitrogen by certain Planctomycetota. In the nitrogen cycle, eukaryotes are involved only in the energy-consuming assimilatory nitrate reduction. More details of organism groups responsible for each transformation step can be viewed from Taxonomy mapping.

Assimilatory nitrate reduction, nitrate => ammonia (module M00531, partly present):
(1) Nitrate => Nitrite. Nitrite + Acceptor + H2O <=> Nitrate + Reduced acceptor (R00798, EC 1.7.99.-). Catalysed by assimilatory nitrate reductase catalytic subunit: nasA (ABBFA_01423).
(2) Nitrite => Ammonia. Ammonia + 3 NAD+ + 2 H2O <=> Nitrite + 3 NADH + 3 H+ (R00787, EC 1.7.1.15, 1.7.1.4). Catalysed by nitrite reductase (NADH) large subunit: nasD_1 (ABBFA_01421); nitrite reductase [NAD(P)H] large subunit: nasD_2 (ABBFA_01422). Alternatively: Ammonia + 3 NADP+ + 2 H2O <=> Nitrite + 3 NADPH + 3 H+ (R00789, EC 1.7.1.4). Catalysed by nitrite reductase [NAD(P)H] large subunit: nasD_2.
